SRR9222089.asm1 (Gibbons-Lab/2021_microbiome_course_data): Glycolysis / Gluconeogenesis
Organism: an organism or community that the file does not name
30 reactions and 50 genes.
The model file names no subsystems; reactions are grouped by the subsystem or pathway that their identifiers have in BiGG, VMH, KEGG or MetaCyc, so a group may be only a fragment of its pathway.

reaction | equation | compartment | EC | gene rule | PMID
Alcohol dehydrogenase (ethanol, NADP) | Ethanol + Nicotinamide adenine dinucleotide phosphate ⇌ Acetaldehyde + H+ + Nicotinamide adenine dinucleotide phosphate - reduced | cytosol | 1.1.1.1, 1.1.1.184, 1.1.1.2, 1.1.1.21, 1.1.1.71 | k141_349_100 or k141_350_147 | -
Enolase | D-Glycerate 2-phosphate ⇌ H2O + Phosphoenolpyruvate | cytosol | 4.2.1.11 | k141_500_40 or k141_72_11 | -
Pyruvate kinase | ADP + H+ + Phosphoenolpyruvate → ATP + Pyruvate | cytosol | 2.7.1.40 | k141_433_207 or k141_448_16 | -
L-lactate dehydrogenase | L-Lactate + Nicotinamide adenine dinucleotide ⇌ H+ + Nicotinamide adenine dinucleotide - reduced + Pyruvate | cytosol | 1.1.1.27 | k141_129_69 | -
Pyruvate dehydrogenase | Coenzyme A + Nicotinamide adenine dinucleotide + Pyruvate → Acetyl-CoA + CO2 + Nicotinamide adenine dinucleotide - reduced | cytosol | 1.2.1.51, 1.2.4.1, 1.8.1.4, 2.3.1.12 | k141_349_107 or k141_349_109 or (k141_339_49 and k141_349_109) or (k141_349_107 and k141_349_109) or (k141_349_107 and k141_349_110) or (k141_349_109 and k141_349_149) or (k141_349_107 and k141_349_109 and k141_349_110) or (k141_349_109 and k141_349_110 and k141_349_149) | -
Pyruvate-ferredoxin oxidoreductase | Coenzyme A + 2 Oxidized ferredoxin + Pyruvate → Acetyl-CoA + CO2 + 2 Reduced ferredoxin + H+ | cytosol | 1.2.7.1, 1.2.7.11 | k141_402_66 or (k141_402_66 and k141_90_67 and k141_90_68 and k141_90_70) | -
Glucose-1-phosphatase | D-Glucose 1-phosphate + H2O → D-Glucose + Phosphate | cytosol | 3.1.3.10 | k141_453_40 or k141_589_26 | -
Aldose 1-epimerase (glucose) | D-Glucose (glc__bD_c) ⇌ D-Glucose (glc__D_c) | cytosol | - | k141_530_49 | -
GalMr_2 | Alpha D-glucose ⇌ D-Glucose | cytosol | - | k141_349_60 | -
Hexokinase (D-glucose:ATP) | ATP + D-Glucose → ADP + D-Glucose 6-phosphate + H+ | cytosol | 2.7.1.1, 2.7.1.2 | k141_143_91 or k141_215_21 or k141_543_139 or k141_550_20 | -
Glucose-6-phosphate phosphatase | D-Glucose 6-phosphate + H2O → D-Glucose + Phosphate | cytosol | 3.1.3.58, 3.1.3.9 | k141_453_40 | -
Glucose-6-phosphate isomerase | D-Glucose 6-phosphate ⇌ D-Fructose 6-phosphate | cytosol | 5.3.1.9 | k141_373_235 | -
Fructose 6-phosphate aldolase | D-Fructose 6-phosphate ⇌ Dihydroxyacetone + Glyceraldehyde 3-phosphate | cytosol | 4.1.2 | k141_215_116 | -
Fructose-bisphosphate aldolase | D-Fructose 1,6-bisphosphate ⇌ Dihydroxyacetone phosphate + Glyceraldehyde 3-phosphate | cytosol | 4.1.2.13 | k141_543_59 or k141_550_92 | -
Triose-phosphate isomerase | Dihydroxyacetone phosphate ⇌ Glyceraldehyde 3-phosphate | cytosol | 5.3.1.1 | k141_349_123 or k141_453_125 | -
Glyceraldehyde-3-phosphate dehydrogenase | Glyceraldehyde 3-phosphate + Nicotinamide adenine dinucleotide + Phosphate ⇌ 3-Phospho-D-glyceroyl phosphate + H+ + Nicotinamide adenine dinucleotide - reduced | cytosol | 1.2.1.12, 1.2.1.59 | k141_373_91 | -
Phosphoglycerate kinase | 3-Phospho-D-glycerate + ATP ⇌ 3-Phospho-D-glyceroyl phosphate + ADP | cytosol | 2.7.2.3 | k141_349_123 | -
Glucose 6 phosphate isomerase | Beta D glucose 6 phosphate ⇌ D-Fructose 6-phosphate | cytosol | 5.3.1.9 | k141_373_235 | -
Phosphofructokinase | ATP + D-Fructose 6-phosphate → ADP + D-Fructose 1,6-bisphosphate + H+ | cytosol | 2.7.1.11 | k141_280_60 or k141_448_13 or k141_469_1 or k141_550_96 or k141_567_188 or (k141_550_96 and k141_567_188) | -
Fructose-bisphosphatase | D-Fructose 1,6-bisphosphate + H2O → D-Fructose 6-phosphate + Phosphate | cytosol | 3.1.3.11 | k141_349_46 or k141_453_92 or k141_567_249 or k141_589_26 | -
Glucose-6-phosphateisomerase,glycosome | Alpha-D-glucose 6 phosphate ⇌ D-Fructose 6-phosphate | cytosol | - | k141_373_235 | -
Glucose-1-phosphatase | D-Glucose 1-phosphate + H2O → D-Glucose + Phosphate | periplasm | 3.1.3.10 | k141_433_136 | -
Glycine-cleavage complex | Dihydrolipolprotein H2S2X + Nicotinamide adenine dinucleotide → H+ + Lipoylprotein S2X + Nicotinamide adenine dinucleotide - reduced | cytosol | 1.8.1.4 | k141_349_107 or k141_349_149 or (k141_349_107 and k141_433_127 and k141_513_28) | -
Glucose-1-phosphate adenylyltransferase | ATP + D-Glucose 1-phosphate + H+ → ADPglucose + Diphosphate | cytosol | 2.7.7.27 | k141_567_113 | -
Glucokinase/hexokinase (glc-A) | ATP + Alpha D-glucose → ADP + Alpha-D-glucose 6 phosphate + H+ | cytosol | - | k141_543_139 or k141_550_20 | -
Phosphoglucomutase | D-Glucose 1-phosphate ⇌ Alpha-D-glucose 6 phosphate | cytosol | 5.4.2.2, 5.4.2.5 | k141_578_73 | -
Phosphoenolpyruvate carboxykinase (GTP) | GTP + Oxaloacetate → CO2 + GDP + Phosphoenolpyruvate | cytosol | 4.1.1.32 | k141_448_42 | -
Phosphoglycerate mutase | D-Glycerate 2-phosphate ⇌ 3-Phospho-D-glycerate | cytosol | 5.4.2.1, 5.4.2.11, 5.4.2.12 | k141_231_22 or k141_373_121 or k141_453_78 | -
1,4-alpha-glucan branching enzyme (glycogen -> bglycogen) | Glycogen C6H10O5 → Branching glycogen | cytosol | 2.4.1.18 | k141_402_13 | -
Glycogen debranching enzyme (bglycogen -> glycogen) | Branching glycogen → Glycogen C6H10O5 | cytosol | 2.4.1.18 | k141_349_124 | -

Genes: k141_349_100, k141_350_147, k141_500_40, k141_72_11, k141_215_116, k141_543_59, k141_550_92, k141_349_46, k141_453_92, k141_567_249, k141_589_26, k141_453_40, k141_433_136, k141_373_235, k141_530_49, k141_373_91, k141_349_107, k141_349_149, k141_433_127, k141_513_28, k141_402_13, k141_349_124, k141_567_113, k141_543_139, k141_550_20, k141_349_60, k141_143_91, k141_215_21, k141_129_69, k141_349_109, k141_339_49, k141_349_110, k141_448_42, k141_280_60, k141_448_13, k141_469_1, k141_550_96, k141_567_188, k141_578_73, k141_349_123, k141_231_22, k141_373_121, k141_453_78, k141_402_66, k141_90_67, k141_90_68, k141_90_70, k141_433_207, k141_448_16, k141_453_125